One subsystem of MEint10152_SEED_model (celawson87/reverseEcology), a genome-scale metabolic model of an organism or community that the file does not name: 11 reactions and 15 genes.
The model file names no subsystems; reactions are grouped by the subsystem or pathway that their identifiers have in BiGG, VMH, KEGG or MetaCyc, so a group may be only a fragment of its pathway.

- H2O + L-histidinol-phosphate => L-Histidinol + H+ + Phosphate in the cytosol_0. L-Histidinol-phosphate phosphohydrolase (EC 3.1.3.15), encoded by MEint10152_CDS_730.
- L-Histidinol + NAD <=> L-Histidinal + H+ + NADH in the cytosol_0. L-Histidinol:NAD+ oxidoreductase (EC 1.1.1.23), encoded by MEint10152_CDS_725.
- L-Histidinal + H2O + NAD => 2 H+ + L-Histidine + NADH in the cytosol_0. L-Histidinal:NAD+ oxidoreductase (EC 1.1.1.23), encoded by MEint10152_CDS_725.
- Imidazole acetaldehyde + H2O + NAD => 2 H+ + NADH + 4-Imidazoleacetate in the cytosol_0. Imidazole acetaldehyde:NAD+ oxidoreductase (EC 1.2.1.3), encoded by MEint10152_CDS_1632 or MEint10152_CDS_1412 or MEint10152_CDS_336 or MEint10152_CDS_1200.
- L-histidinol-phosphate + 2-Oxoglutarate <=> imidazole acetol-phosphate + L-Glutamate in the cytosol_0. 5-Amino-2-oxopentanoate:2-oxoglutarate aminotransferase (EC 2.6.1.9), encoded by MEint10152_CDS_726 and unknown gene.
- ATP + PRPP => PPi + Phosphoribosyl-ATP in the cytosol_0. 1-(5-Phospho-D-ribosyl)-ATP:pyrophosphate phosphoribosyl-transferase (EC 2.4.2.17), encoded by MEint10152_CDS_1607.
- H2O + Phosphoribosyl-ATP => Phosphoribosyl-AMP + PPi in the cytosol_0. Phosphoribosyl-ATP pyrophosphohydrolase (EC 3.6.1.31), encoded by (MEint10152_CDS_1608 or MEint10152_CDS_1611) and MEint10152_CDS_732.
- H2O + Phosphoribosyl-AMP <=> phosphoribosylformiminoaicar-phosphate in the cytosol_0. 1-(5-phospho-D-ribosyl)-AMP 1,6-hydrolase (EC 3.5.4.19), encoded by (MEint10152_CDS_1608 or MEint10152_CDS_1611) and MEint10152_CDS_732.
- phosphoribosylformiminoaicar-phosphate <=> phosphoribulosylformimino-AICAR-phosphate in the cytosol_0. N-(5'-Phospho-D-ribosylformimino)-5-amino-1- (EC 5.3.1.16), encoded by MEint10152_CDS_729.
- phosphoribulosylformimino-AICAR-phosphate + L-Glutamine => H+ + AICAR + L-Glutamate + D-erythro-imidazol-glycerol-phosphate in the cytosol_0. Imidazole-glycerol-3-phosphate synthase (EC 2.4.2.-, 4.1.3.-, 4.3.2.10), encoded by MEint10152_CDS_731 and MEint10152_CDS_728.
- D-erythro-imidazol-glycerol-phosphate => imidazole acetol-phosphate + H2O in the cytosol_0. D-erythro-1-(Imidazol-4-yl)glycerol 3-phosphate hydro-lyase (EC 4.2.1.19), encoded by MEint10152_CDS_727.

Genes: MEint10152_CDS_730, MEint10152_CDS_1632, MEint10152_CDS_1412, MEint10152_CDS_336, MEint10152_CDS_1200, MEint10152_CDS_1608, MEint10152_CDS_1611, MEint10152_CDS_732, MEint10152_CDS_729, MEint10152_CDS_726, MEint10152_CDS_725, MEint10152_CDS_727, MEint10152_CDS_1607, MEint10152_CDS_731, MEint10152_CDS_728

Subsystem: Histidine metabolism